One subsystem of BO (cumbof/muODE), a genome-scale metabolic model of an organism or community that the file does not name: 6 reactions and 3 genes.

reaction | equation | compartment | EC | gene rule | PMID
D-glucose-6-phosphate:NADP+ 1-oxidoreductase | NADP + D-glucose-6-phosphate <=> H+ + NADPH + 6-phospho-D-glucono-1-5-lactone | cytosol | 1.1.1.49 | CP012938_1_354 | -
6-Phospho-D-glucono-1,5-lactone lactonohydrolase | H2O + 6-phospho-D-glucono-1-5-lactone => H+ + 6-Phospho-D-gluconate | cytosol | 3.1.1.31 | CP012938_1_4568 | -
6-Phospho-D-gluconate:NADP+ 2-oxidoreductase (decarboxylating) | NADP + 6-Phospho-D-gluconate => CO2 + NADPH + D-Ribulose5-phosphate | cytosol | 1.1.1.44 | CP012938_1_353 | -
rxn11040 | NAD + 6-Phospho-D-gluconate => CO2 + NADH + D-Ribulose5-phosphate | cytosol | 1.1.1.44 | CP012938_1_353 | -
beta-D-Glucose-6-phosphate:NADP+ 1-oxoreductase | NADP + beta-D-Glucose 6-phosphate <=> H+ + NADPH + 6-phospho-D-glucono-1-5-lactone | cytosol | 1.1.1.49 | CP012938_1_354 | -
D-glucose-6-phosphate:NADP+ 1-oxidoreductase | NADP + 6-O-phosphonato-alpha-D-glucopyranose <=> H+ + NADPH + 6-phospho-D-glucono-1-5-lactone | cytosol | 1.1.1.49 | CP012938_1_354 | -

Genes: CP012938_1_354, CP012938_1_353, CP012938_1_4568

Subsystem: pentose phosphate pathway (oxidative branch) I